One subsystem of EMBL GEMs Prevotella bergensis DSM 17361, a genome-scale metabolic model of Prevotella bergensis DSM 17361: 14 reactions and 16 genes.
The model file names no subsystems; reactions are grouped by the subsystem or pathway that their identifiers have in BiGG, VMH, KEGG or MetaCyc, so a group may be only a fragment of its pathway.

1. 3-deoxy-D-arabino-heptulosonate 7-phosphate synthetase, EC 2.5.1.54
   D-Erythrose 4-phosphate + H2O + Phosphoenolpyruvate → 2-Dehydro-3-deoxy-D-arabino-heptonate 7-phosphate + Phosphate  (cytosol)
   Genes: WP_007174342.1

2. 3-dehydroquinate synthase, EC 4.2.3.4
   2-Dehydro-3-deoxy-D-arabino-heptonate 7-phosphate → 3-Dehydroquinate + Phosphate  (cytosol)
   Genes: WP_007173740.1 or WP_007174735.1

3. 3-dehydroquinate dehydratase, irreversible, EC 4.2.1.10
   3-Dehydroquinate → 3-Dehydroshikimate + H2O  (cytosol)
   Genes: WP_044123499.1

4. Shikimate dehydrogenase, EC 1.1.1.282
   3-Dehydroshikimate + H+ + NADPH ⇌ NADP+ + Shikimate  (cytosol)
   Genes: WP_007174179.1

5. Shikimate kinase, EC 2.7.1.71
   ATP + Shikimate → ADP + H+ + Shikimate 5-phosphate  (cytosol)
   Genes: WP_007174735.1

6. 3-phosphoshikimate 1-carboxyvinyltransferase, EC 2.5.1.19
   Phosphoenolpyruvate + Shikimate 5-phosphate ⇌ 5-O-(1-Carboxyvinyl)-3-phosphoshikimate + Phosphate  (cytosol)
   Genes: WP_007172978.1

7. Chorismate synthase, EC 4.2.3.5
   5-O-(1-Carboxyvinyl)-3-phosphoshikimate → Chorismate + Phosphate  (cytosol)
   Genes: WP_007173895.1

8. Chorismate mutase, EC 5.4.99.5
   Chorismate → Prephenate  (cytosol)
   Genes: WP_007174341.1 or WP_007174342.1 or WP_083793814.1

9. Prephenate dehydrogenase, EC 1.3.1.12
   NAD+ + Prephenate → 3-(4-Hydroxyphenyl)pyruvate + CO2 + NADH  (cytosol)
   Genes: WP_007174341.1

10. Tyrosine transaminase, EC 2.6.1.1, 2.6.1.5, 2.6.1.57
   2-Oxoglutarate + L-Tyrosine ⇌ 3-(4-Hydroxyphenyl)pyruvate + L-Glutamate  (cytosol)
   Genes: WP_007174343.1 or WP_044123173.1

11. Phenylalanine transaminase, EC 2.6.1.9
   2-Oxoglutarate + L-Phenylalanine ⇌ L-Glutamate + Phenylpyruvate  (cytosol)
   Genes: WP_007174343.1 or WP_044123173.1

12. Indolepyruvate ferredoxin oxidoreductase (phenylpyvurate)
   CoA + Phenylpyruvate + Ferredoxin (oxidized form 4:2) ⇌ CO2 + H+ + Phenylacetyl-CoA + Ferredoxin (reduced form 4:2)  (cytosol)
   Genes: WP_007173777.1 and WP_007173779.1 and WP_007173780.1 and WP_044123306.1

13. Prephenate dehydratase, EC 4.2.1.91
   H+ + Prephenate → CO2 + H2O + Phenylpyruvate  (cytosol)
   Genes: WP_083793814.1

14. Tryptophan synthase (indole), EC 4.2.1.20
   Indole + L-Serine → H2O + L-Tryptophan  (cytosol)
   Genes: WP_007173781.1

Subsystem: Tyrosine, Tryptophan, and Phenylalanine Metabolism